One subsystem of Phenylobacterium-zucineum (paromita98/RECONSTRUCTION-OF-GENOME-SCALE-METABOLIC-MODEL), a genome-scale metabolic model of Phenylobacterium zucineum: 38 reactions and 4 genes.

1. Succinyl-CoA:acetyl-CoA C-acyltransferase, EC 2.3.1.9, 2.3.1.16
   CoA + 3-Oxoadipyl-CoA => Acetyl-CoA + Succinyl-CoA  (cytosol)
   Genes: NC_011144_1_3651537_3652730 or NC_011144_1_438649_439815

2. acetyl-CoA:propanoyl-CoA 2-C-acetyltransferase, EC 2.3.1.9, 2.3.1.16
   Acetyl-CoA + Propionyl-CoA <=> CoA + 2-Methylacetoacetyl-CoA  (cytosol)
   Genes: NC_011144_1_3651537_3652730 or NC_011144_1_438649_439815

3. butanoyl-CoA:acetyl-CoA C-butanoyltransferase, EC 2.3.1.9, 2.3.1.16
   Acetyl-CoA + Butyryl-CoA <=> CoA + 3-Oxohexanoyl-CoA  (cytosol)
   Genes: NC_011144_1_3651537_3652730 or NC_011144_1_438649_439815

4. (S)-Hydroxyhexanoyl-CoA:NAD+ oxidoreductase, EC 1.1.1.35
   NAD + (S)-Hydroxyhexanoyl-CoA <=> H+ + NADH + 3-Oxohexanoyl-CoA  (cytosol)
   Genes: NC_011144_1_3649523_3651433

5. Octanoyl-CoA:acetyl-CoA C-acyltransferase, EC 2.3.1.9, 2.3.1.16
   Acetyl-CoA + Octanoyl-CoA <=> CoA + 3-Oxodecanoyl-CoA  (cytosol)
   Genes: NC_011144_1_3651537_3652730 or NC_011144_1_438649_439815

6. (S)-Hydroxydecanoyl-CoA:NAD+ oxidoreductase, EC 1.1.1.35
   NAD + (S)-Hydroxydecanoyl-CoA <=> H+ + NADH + 3-Oxodecanoyl-CoA  (cytosol)
   Genes: NC_011144_1_3649523_3651433

7. myristoyl-CoA:acetylCoA C-myristoyltransferase, EC 2.3.1.9, 2.3.1.16
   Acetyl-CoA + Myristoyl-CoA <=> CoA + 3-Oxopalmitoyl-CoA  (cytosol)
   Genes: NC_011144_1_3651537_3652730 or NC_011144_1_438649_439815

8. (S)-3-Hydroxyhexadecanoyl-CoA:NAD+ oxidoreductase, EC 1.1.1.35
   NAD + (S)-3-Hydroxyhexadecanoyl-CoA <=> H+ + NADH + 3-Oxopalmitoyl-CoA  (cytosol)
   Genes: NC_011144_1_3649523_3651433

9. Decanoyl-CoA:acetyl-CoA C-acyltransferase, EC 2.3.1.9, 2.3.1.16
   Acetyl-CoA + Decanoyl-CoA <=> CoA + 3-Oxododecanoyl-CoA  (cytosol)
   Genes: NC_011144_1_3651537_3652730 or NC_011144_1_438649_439815

10. (S)-3-Hydroxydodecanoyl-CoA:NAD+ oxidoreductase, EC 1.1.1.35
   NAD + (S)-3-Hydroxydodecanoyl-CoA <=> H+ + NADH + 3-Oxododecanoyl-CoA  (cytosol)
   Genes: NC_011144_1_3649523_3651433

11. Hexanoyl-CoA:acetyl-CoA C-acyltransferase, EC 2.3.1.9, 2.3.1.16
   Acetyl-CoA + Hexanoyl-CoA <=> CoA + 3-Oxooctanoyl-CoA  (cytosol)
   Genes: NC_011144_1_3651537_3652730 or NC_011144_1_438649_439815

12. (S)-Hydroxyoctanoyl-CoA:NAD+ oxidoreductase, EC 1.1.1.35
   NAD + (S)-Hydroxyoctanoyl-CoA <=> H+ + NADH + 3-Oxooctanoyl-CoA  (cytosol)
   Genes: NC_011144_1_3649523_3651433

13. rxn03796, EC 2.3.1.9, 2.3.1.16
   CoA + Benzoyl acetyl-CoA <=> H+ + Acetyl-CoA + Benzoyl-CoA  (cytosol)
   Genes: NC_011144_1_3651537_3652730 or NC_011144_1_438649_439815

14. Acyl-CoA:acetyl-CoA C-acyltransferase, EC 2.3.1.9, 2.3.1.16
   Acetyl-CoA + Acyl-CoA <=> CoA + 3-Oxoacyl-CoA  (cytosol)
   Genes: NC_011144_1_3651537_3652730 or NC_011144_1_438649_439815

15. (3S)-3-Hydroxyacyl-CoA:NAD+ oxidoreductase, EC 1.1.1.35
   NAD + (S)-3-Hydroxyacyl-CoA <=> H+ + NADH + 3-Oxoacyl-CoA  (cytosol)
   Genes: NC_011144_1_3649523_3651433

16. Lauroyl-CoA:acetyl-CoA C-acyltransferase, EC 2.3.1.9, 2.3.1.16
   Acetyl-CoA + Lauroyl-CoA <=> CoA + 3-Oxotetradecanoyl-CoA  (cytosol)
   Genes: NC_011144_1_3651537_3652730 or NC_011144_1_438649_439815

17. (S)-3-Hydroxytetradecanoyl-CoA:NAD+ oxidoreductase, EC 1.1.1.35
   H+ + NADH + 3-Oxotetradecanoyl-CoA => NAD + (S)-3-Hydroxytetradecanoyl-CoA  (cytosol)
   Genes: NC_011144_1_3649523_3651433

18. rxn07681, EC 2.3.1.9, 2.3.1.16
   Acetyl-CoA + OPC6-CoA <=> CoA + 3-Oxo-OPC8-CoA  (cytosol)
   Genes: NC_011144_1_3651537_3652730 or NC_011144_1_438649_439815

19. rxn07680, EC 1.1.1.35
   NAD + 3-Hydroxy-OPC8-CoA <=> H+ + NADH + 3-Oxo-OPC8-CoA  (cytosol)
   Genes: NC_011144_1_3649523_3651433

20. rxn07685, EC 2.3.1.9, 2.3.1.16
   Acetyl-CoA + OPC4-CoA <=> CoA + 3-Oxo-OPC6-CoA  (cytosol)
   Genes: NC_011144_1_3651537_3652730 or NC_011144_1_438649_439815

21. rxn07684, EC 1.1.1.35
   NAD + 3-Hydroxy-OPC6-CoA <=> H+ + NADH + 3-Oxo-OPC6-CoA  (cytosol)
   Genes: NC_011144_1_3649523_3651433

22. rxn07689, EC 2.3.1.9, 2.3.1.16
   Acetyl-CoA + (+)-7-Isojasmonic acid CoA <=> CoA + 3-Oxo-OPC4-CoA  (cytosol)
   Genes: NC_011144_1_3651537_3652730 or NC_011144_1_438649_439815

23. rxn07688, EC 1.1.1.35
   NAD + 3-Hydroxy-OPC4-CoA <=> H+ + NADH + 3-Oxo-OPC4-CoA  (cytosol)
   Genes: NC_011144_1_3649523_3651433

24. rxn07727, EC 2.3.1.9, 2.3.1.16
   Acetyl-CoA + (4Z,7Z,10Z,13Z,16Z,19Z)-Docosahexaenoyl-CoA <=> CoA + (6Z,9Z,12Z,15Z,18Z,21Z)-3-Oxotetracosahexa-6,9,12,15,18,21-enoyl-CoA  (cytosol)
   Genes: NC_011144_1_3651537_3652730 or NC_011144_1_438649_439815

25. rxn07743, EC 2.3.1.9, 2.3.1.16
   Acetyl-CoA + (4Z,7Z,10Z,13Z,16Z)-Docosapentaenoyl-CoA <=> CoA + (6Z,9Z,12Z,15Z,18Z)-3-Oxotetracosapenta-6,9,12,15,18-enoyl-CoA  (cytosol)
   Genes: NC_011144_1_3651537_3652730 or NC_011144_1_438649_439815

26. 7-methyl-3-oxo-6-octenoyl-CoA:acetyl-CoA C-acyltransferase, EC 2.3.1.9, 2.3.1.16
   CoA + 7-Methyl-3-oxo-6-octenoyl-CoA <=> Acetyl-CoA + 5-Methylhex-4-enoyl-CoA  (cytosol)
   Genes: NC_011144_1_3651537_3652730 or NC_011144_1_438649_439815

27. 3-methylcrotonyl-CoA:acetyl-CoA C-acyltransferase, EC 2.3.1.9, 2.3.1.16
   CoA + 5-Methyl-3-oxo-4-hexenoyl-CoA <=> H+ + Acetyl-CoA + Dimethylacryloyl-CoA  (cytosol)
   Genes: NC_011144_1_3651537_3652730 or NC_011144_1_438649_439815

28. (S)-3-Hydroxybutanoyl-CoA:NAD+ oxidoreductase, EC 1.1.1.35
   NAD + (S)-3-Hydroxybutyryl-CoA <=> H+ + NADH + Acetoacetyl-CoA  (cytosol)
   Genes: NC_011144_1_3649523_3651433

29. 3alpha,7alpha,24-trihydroxy-5beta-cholestanoyl-CoA:NAD+ oxidoreductase, EC 1.1.1.35
   NAD + 3alpha,7alpha,24-Trihydroxy-5beta-cholestanoyl-CoA <=> H+ + NADH + 3alpha,7alpha-Dihydroxy-5beta-24-oxocholestanoyl-CoA  (cytosol)
   Genes: NC_011144_1_3649523_3651433

30. acetyl-CoA C-acyltransferase, putative / 3-ketoacyl-CoA thiolase, putative, EC 2.3.1.9, 2.3.1.16
   CoA + 3alpha,7alpha-Dihydroxy-5beta-24-oxocholestanoyl-CoA => Propionyl-CoA + Chenodeoxyglycocholoyl-CoA  (cytosol)
   Genes: NC_011144_1_3651537_3652730 or NC_011144_1_438649_439815

31. 3alpha,7alpha,12alpha,24-tetrahydroxy-5beta-cholestanoyl-CoA:NAD+ oxidoreductase, EC 1.1.1.35
   NAD + 3alpha,7alpha,12alpha,24-Tetrahydroxy-5beta-cholestanoyl-CoA <=> H+ + NADH + 3alpha,7alpha,12alpha-Trihydroxy-5beta-24-oxocholestanoyl-CoA  (cytosol)
   Genes: NC_011144_1_3649523_3651433

32. 3alpha,7alpha,12alpha,24-tetrahydroxy-5beta-cholestanoyl-CoA:NAD+ oxidoreductase, EC 1.1.1.35
   NAD + (24R,25R)-3alpha,7alpha,12alpha,24-Tetrahydroxy-5beta-cholestan-26- oyl-CoA <=> H+ + NADH + 3alpha,7alpha,12alpha-Trihydroxy-5beta-24-oxocholestanoyl-CoA  (cytosol)
   Genes: NC_011144_1_3649523_3651433

33. (3S)-3-Hydroxyacyl-CoA:NAD+ oxidoreductase, EC 1.1.1.35
   NAD + (Hydroxymethylphenyl)succinyl-CoA <=> H+ + NADH + Benzoylsuccinyl-CoA  (cytosol)
   Genes: NC_011144_1_3649523_3651433

34. (S)-3-hydroxyacyl-CoA:NAD+ oxidoreductase, EC 1.1.1.35
   H+ + NADH + 3-Oxoadipyl-CoA => NAD + (3S)-3-Hydroxyadipyl-CoA  (cytosol)
   Genes: NC_011144_1_3649523_3651433

35. 3-hydroxy-5-methylhex-4-enoyl-CoA:NAD+ oxidoreductase, EC 1.1.1.35
   NAD + 3-Hydroxy-5-methylhex-4-enoyl-CoA <=> H+ + NADH + 5-Methyl-3-oxo-4-hexenoyl-CoA  (cytosol)
   Genes: NC_011144_1_3649523_3651433

36. 3-hydroxyacyl-CoA dehydrogenase (3-oxooctadecanoyl-CoA), EC 1.1.1.35
   NAD + (S)-3-Hydroxyoctadecanoyl-CoA => H+ + NADH + 3-Oxostearoyl-CoA  (cytosol)
   Genes: NC_011144_1_3649523_3651433

37. 3-ketoacyl-CoA thiolase, EC 2.3.1.9, 2.3.1.16
   CoA + 3-Oxostearoyl-CoA => H+ + Acetyl-CoA + Palmitoyl-CoA  (cytosol)
   Genes: NC_011144_1_3651537_3652730 or NC_011144_1_438649_439815

38. 3-Hydroxy-2-methylpropanoate:NAD+ oxidoreductase, EC 1.1.1.35
   NAD + (2R)-3-hydroxy-2-methylpropanoate <=> H+ + NADH + (2S)-2-methyl-3-oxopropanoate  (cytosol)
   Genes: NC_011144_1_3649523_3651433 or NC_011144_1_1883576_1882701

Genes: NC_011144_1_3651537_3652730, NC_011144_1_438649_439815, NC_011144_1_3649523_3651433, NC_011144_1_1883576_1882701

Subsystem: androstenedione degradation II (anaerobic)